Cardiolipin Biosynthesis CL(18:0/22:5(4Z,7Z,10Z,13Z,16Z)/16:0/22:5(4Z,7Z,10Z,13Z,16Z)) (SMP0213340)

Organism: Homo sapiens
Category: Metabolite Pathway / Metabolic

Description:
Cardiolipin (CL) is an important component of the inner mitochondrial membrane where it constitutes about 20% of the total lipid composition. It is essential for the optimal function of numerous enzymes that are involved in mitochondrial energy metabolism (Wikipedia). Cardiolipin biosynthesis occurs mainly in the mitochondria, but there also exists an alternative synthesis route for CDP-diacylglycerol that takes place in the endoplasmic reticulum. This second route may supplement this pathway. All membrane-localized enzymes are coloured dark green in the image. First, dihydroxyacetone phosphate (or glycerone phosphate) from glycolysis is used by the cytosolic enzyme glycerol-3-phosphate dehydrogenase [NAD(+)] to synthesize sn-glycerol 3-phosphate. Second, the mitochondrial outer membrane enzyme glycerol-3-phosphate acyltransferase esterifies an acyl-group to the sn-1 position of sn-glycerol 3-phosphate to form 1-acyl-sn-glycerol 3-phosphate (lysophosphatidic acid or LPA). Third, the enzyme 1-acyl-sn-glycerol-3-phosphate acyltransferase converts LPA into phosphatidic acid (PA or 1,2-diacyl-sn-glycerol 3-phosphate) by esterifying an acyl-group to the sn-2 position of the glycerol backbone. PA is then transferred to the inner mitochondrial membrane to continue cardiolipin synthesis. Fourth, magnesium-dependent phosphatidate cytidylyltransferase catalyzes the conversion of PA into CDP-diacylglycerol. Fifth, CDP-diacylglycerol--glycerol-3-phosphate 3-phosphatidyltransferase synthesizes phosphatidylglycerophosphate (PGP). Sixth, phosphatidylglycerophosphatase and protein-tyrosine phosphatase dephosphorylates PGP to form phosphatidylglycerol (PG). Last, cardiolipin synthase catalyzes the synthesis of cardiolipin by transferring a phosphatidyl group from a second CDP-diacylglycerol to PG. It requires a divalent metal cation cofactor.

Reactions among these elements:
1. Dihydroxyacetone phosphate + NADH => Glycerol 3-phosphate + NAD; catalysed by Glycerol-3-phosphate dehydrogenase [NAD(+)], cytoplasmic (GPD1)
2. LysoPA(18:0/0:0) + Osbondoyl-CoA => PA(18:0/22:5(4Z,7Z,10Z,13Z,16Z)) + Coenzyme A; catalysed by 1-Acyl-sn-glycerol-3-phosphate acyltransferase epsilon (AGPAT5)
3. Cytidine triphosphate + PA(18:0/22:5(4Z,7Z,10Z,13Z,16Z)) => Pyrophosphate + CDP-DG(18:0/22:5(4Z,7Z,10Z,13Z,16Z)); catalysed by Phosphatidate cytidylyltransferase 2 (CDS2)
4. CDP-DG(18:0/22:5(4Z,7Z,10Z,13Z,16Z)) + Glycerol 3-phosphate => PGP(18:0/22:5(4Z,7Z,10Z,13Z,16Z)) + Cytidine monophosphate; catalysed by CDP-diacylglycerol--glycerol-3-phosphate 3-phosphatidyltransferase, mitochondrial (PGS1)

Proteins:
Glycerol-3-phosphate dehydrogenase [NAD(+)], cytoplasmic (GPD1, P21695); 1-Acyl-sn-glycerol-3-phosphate acyltransferase epsilon (AGPAT5, Q9NUQ2); Phosphatidate cytidylyltransferase 2 (CDS2, O95674); CDP-diacylglycerol--glycerol-3-phosphate 3-phosphatidyltransferase, mitochondrial (PGS1, Q32NB8); Phosphatidylglycerophosphatase and protein-tyrosine phosphatase 1 (PTPMT1, Q8WUK0); Cardiolipin synthase (CRLS1, Q9UJA2); Glycerol-3-phosphate acyltransferase

Genes in the diagram:
GPAM

Metabolites:
CDP-DG(16:0/22:5(4Z,7Z,10Z,13Z,16Z)); CDP-DG(18:0/22:5(4Z,7Z,10Z,13Z,16Z)); Coenzyme A; Cytidine monophosphate; Cytidine triphosphate; Dihydroxyacetone phosphate; Glycerol 3-phosphate; Heptadecanoyl-CoA; Hydrogen Ion; LysoPA(18:0/0:0); NAD; NADH; Osbondoyl-CoA; PA(18:0/22:5(4Z,7Z,10Z,13Z,16Z)); PG(16:0/16:0); PGP(18:0/22:5(4Z,7Z,10Z,13Z,16Z)); Phosphate; Pyrophosphate; Water

References:
PMID 16678169, PMID 21173190, PMID 22409430, PMID 18238778, PMID 16460752, PMID 24549054, PMID 7772607, PMID 14702039, PMID 17974005